Exchange and demand reactions in Tepidanaerobacter acetatoxydans Re1
Subsystem of KBase model GCF_000328765.2, a genome-scale metabolic model of Tepidanaerobacter acetatoxydans Re1. It holds 81 reactions.

Boundary reactions, extracellular space, leaves the system: CELB; Gly-Gln; CO2; Succinate; Vitamin B12r; Fumarate; Gly-Tyr; Gly-Phe; Riboflavin; Galactose; ala-L-asp-L; Thyminose; Gly-Cys; BET; ala-L-glu-L; Gly-Leu; Salicin; Sorbitol; Dulcose; L-Isoleucine; D-Mannose; Hg2+; gly-glu-L; D-Mannitol; Sucrose; met-L-ala-L; L-Lactate; Maltose; gly-asn-L; HYXN; Ala-His; L-Tryptophan; Ursin; Xylose; Gly-Met; L-Leucine; Cys-Gly; Formate; ala-L-Thr-L; 4-Hydroxy-benzylalcohol; BIOT; L-Glutamine; D-Ribose; Ala-Gln; Cd2+; L-Valine; Cbl; L-alanylglycine; Ala-Leu; chromate; gly-pro-L; L-Glutamate; GLUM; PPi; L-Arabinose; Pb; N-Acetyl-D-glucosamine; gly-asp-L; TRHL; L-Proline; Vitamin B12; D-Fructose.

Boundary reactions, extracellular space, both ways: Fe2+; Co2+; Zn2+; Mg; Cl-; Mn2+; fe3; D-Glucose; NH3; Na+; Phosphate; Ca2+; K+; O2; H+; H2O; Cu2+; Sulfate.

Boundary reactions, cytosol, leaves the system: Biomass.